A KEGG organism pathway
Organism: Candidatus Mycoplasma mahonii (Prokaryotes > Bacteria > Mycoplasmatota > Mycoplasma)
Derived from the reference map by orthology, which does not show that the pathway is active here.
Only part of this genome's gene assignments is listed here.

Reaction sequence 1 (genes listed for only part of it):
1. IMP => N6-(1,2-Dicarboxyethyl)-AMP. Reaction R01135.
2. N6-(1,2-Dicarboxyethyl)-AMP => AMP. N6-(1,2-Dicarboxyethyl)-AMP <=> Fumarate + AMP (R01083, EC 4.3.2.2). Catalysed by adenylosuccinate lyase: purB (O3I44_03355).
3. AMP => ADP. ATP + AMP <=> 2 ADP (R00127, EC 2.7.4.3). Catalysed by adenylate kinase: O3I44_02410.
4. ADP => ATP. Reaction R00331.

Further reactions:
  L-Glutamate => L-Glutamyl-tRNA(Glu). tRNA(Glu) + L-Glutamate + ATP <=> L-Glutamyl-tRNA(Glu) + Diphosphate + AMP (R05578, EC 6.1.1.17). Catalysed by glutamyl-tRNA synthetase: gltX (O3I44_00195).
  5-Amino-6-(5'-phospho-D-ribitylamino)uracil => 5-Amino-6-(1-D-ribitylamino)uracil. 5-Amino-6-(5'-phospho-D-ribitylamino)uracil + H2O <=> 5-Amino-6-(1-D-ribitylamino)uracil + Orthophosphate (R07280, EC 3.1.3.104). Catalysed by 5-amino-6-(5-phospho-D-ribitylamino)uracil phosphatase: O3I44_00075.
  Riboflavin => FMN. ATP + Riboflavin <=> ADP + FMN (R00549, EC 2.7.1.26). Catalysed by riboflavin kinase / FMN adenylyltransferase: O3I44_01535.
  FMN => FAD. ATP + FMN <=> Diphosphate + FAD (R00161, EC 2.7.7.2). Catalysed by riboflavin kinase / FMN adenylyltransferase: O3I44_01535.
  Adenylyl-[sulfur-carrier protein] => Thiocarboxy-[sulfur-carrier protein]. [Enzyme]-S-sulfanylcysteine + Adenylyl-[sulfur-carrier protein] + Reduced acceptor <=> AMP + Thiocarboxy-[sulfur-carrier protein] + [Enzyme]-cysteine + Acceptor (R07461, EC 2.8.1.4). Catalysed by tRNA uracil 4-sulfurtransferase: thiI (O3I44_01310).
  Nicotinate D-ribonucleotide => Deamino-NAD+. ATP + Nicotinate D-ribonucleotide <=> Diphosphate + Deamino-NAD+ (R03005, EC 2.7.7.18). Catalysed by nicotinate-nucleotide adenylyltransferase: O3I44_02230.
  Deamino-NAD+ => NAD+. ATP + Deamino-NAD+ + Ammonia <=> AMP + Diphosphate + NAD+ (R00189, EC 6.3.1.5). Catalysed by NAD+ synthase: nadE (O3I44_02860).
  Pantetheine 4'-phosphate => Dephospho-CoA. ATP + Pantetheine 4'-phosphate <=> Diphosphate + Dephospho-CoA (R03035, EC 2.7.7.3). Catalysed by pantetheine-phosphate adenylyltransferase: coaD (O3I44_00620).
  UMP <=> UDP. ATP + UMP <=> ADP + UDP (R00158, EC 2.7.4.22). Catalysed by uridylate kinase: pyrH (O3I44_00410).
  Enzyme N6-(dihydrolipoyl)lysine <=> Enzyme N6-(lipoyl)lysine. Enzyme N6-(dihydrolipoyl)lysine + NAD+ <=> Enzyme N6-(lipoyl)lysine + NADH + H+ (R07618, EC 1.8.1.4). Catalysed by dihydrolipoyl dehydrogenase: lpdA (O3I44_00005).
  L-Methionine => S-Adenosyl-L-methionine. Orthophosphate + Diphosphate + S-Adenosyl-L-methionine <=> ATP + L-Methionine + H2O (R00177, EC 2.5.1.6). Catalysed by S-adenosylmethionine synthetase: metK (O3I44_03375).
  Nicotinate => Nicotinate D-ribonucleotide. Nicotinate D-ribonucleotide + Diphosphate + ADP + Orthophosphate <=> Nicotinate + 5-Phospho-alpha-D-ribose 1-diphosphate + ATP + H2O + H+ (R01724, EC 6.3.4.21). Catalysed by nicotinate phosphoribosyltransferase: O3I44_02900.

This pathway is Biosynthesis of cofactors - Candidatus Mycoplasma mahonii.
KEGG pathway mmah01240
Class: Pathway map
